Pyrimidine metabolism in Gardnerella vaginalis
Subsystem of 2702.107 (emmamglass/bacterialvaginosis_interactions), a genome-scale metabolic model of Gardnerella vaginalis. It holds 37 reactions and 36 genes.
The model file names no subsystems; reactions are grouped by the subsystem or pathway that their identifiers have in BiGG, VMH, KEGG or MetaCyc, so a group may be only a fragment of its pathway.
Gene identifiers with a prefix, such as gvg:HMPREF0421_21148, appear to be sequence matches in KEGG and can belong to other species.

reaction | equation | compartment | EC | gene rule | PMID
rxn02375_c: ATP:pseudouridine 5'-phosphotransferase | Pseudouridine + ATP <-> Pseudouridine 5'-phosphate + ADP + H+ | cytosol | 2.7.1.83 | gvg:HMPREF0421_21148 | -
rxn29952_c: 5'-Nucleotidase (Dcmp) | dCMP + H2O -> Deoxycytidine + Phosphate | cytosol | 3.1.3.-, 3.1.3.5 | bih:BIP78_1623 | -
rxn01800_c: Deoxycytidine aminohydrolase | H2O + H+ + Deoxycytidine <-> NH3 + Deoxyuridine | cytosol | 3.5.4.14, 3.5.4.5 | gva:HMPREF0424_0498 | -
rxn01799_c: deoxyuridine:orthophosphate 2-deoxy-D-ribosyltransferase | Deoxyuridine + Phosphate <-> Uracil + deoxyribose-1-phosphate | cytosol | 2.4.2.1, 2.4.2.23, 2.4.2.3 | psyt:DSAG12_03462 | -
rxn01366_c: Uridine:Phosphate Alpha-D-Ribosyltransferase | Uridine + Phosphate <-> Uracil + Ribose 1-phosphate | cytosol | 2.4.2.2, 2.4.2.3 | psyt:DSAG12_03462 | -
rxn29942_c: UMP diphosphorylase | Uracil + PRPP -> PPi + H+ + UMP | cytosol | 2.4.2.9 | gvg:HMPREF0421_20089 | -
rxn32095_c: Ump Kinase | ATP + H+ + UMP <-> ADP + UDP | cytosol | 2.7.4.14, 2.7.4.22, 2.7.4.4 | gvg:HMPREF0421_20809 or ske:Sked_19860 | -
rxn31059_c: Rxnqt-4150 | H2O + UMP -> Phosphate + Uridine | cytosol | 3.1.3.5 | bih:BIP78_1623 | -
rxn33463_c: Cytidine Deaminase | H2O + H+ + Cytidine <-> NH3 + Uridine | cytosol | 3.5.4.5 | gva:HMPREF0424_0498 | -
rxn01679_c: dUTP:uridine 5'-phosphotransferase | Uridine + dUTP <-> H+ + UMP + dUDP | cytosol | 2.7.1.48 | - | -
rxn30431_c: 2'-Deoxyuridine 5'-diphosphate:oxidized-thioredoxin | trdrd + UDP <-> dUDP + trdox + H2O | cytosol | 1.17.4.1 | jpo:G7058_09485 or gvg:HMPREF0421_21333 or gvh:HMPREF9231_0189 or mev:Metev_0772 | -
rxn30447_c: ATP:dUMP phosphotransferase | ATP + H+ + dUMP <-> ADP + dUDP | cytosol | 2.7.4.4, 2.7.4.9 | gvh:HMPREF9231_1283 | -
rxn30430_c: 2'-Deoxycytidine diphosphate:oxidized-thioredoxin 2'-oxidoreductase | CDP + trdrd <-> dCDP + H2O + trdox | cytosol | 1.17.4.1 | jpo:G7058_09485 or gvg:HMPREF0421_21333 or gvh:HMPREF9231_0189 or mev:Metev_0772 | -
rxn28376_c: Cytidylate Kinase | ATP + H+ + dCMP <-> ADP + dCDP | cytosol | 2.7.4.14, 2.7.4.25 | ske:Sked_19860 | -
rxn01705_c: dCTP:cytidine 5'-phosphotransferase | dCTP + Cytidine <-> CMP + H+ + dCDP | cytosol | 2.7.1.48 | - | -
rxn32758_c: Thioredoxin Reductase (Nadph) | NADPH + H+ + trdox <-> NADP + trdrd | cytosol | 1.6.4.5, 1.8.1.9 | gvg:HMPREF0421_20118 or tvo:TVG1183005 or cmr:Cycma_1744 or tsm:ASU32_13775 | -
rxn32982_c: Cytidine-5'-Monophosphate Phosphohydrolase | H2O + CMP -> Cytidine + Phosphate | cytosol | 3.1.3.5, 3.1.3.91 | bih:BIP78_1623 | -
rxn01515_c: dTTP:cytidine 5'-phosphotransferase | TTP + Cytidine <-> CMP + H+ + dTDP | cytosol | 2.7.1.48 | - | -
rxn33672_c: Thymidylate Kinase | ATP + H+ + dTMP <-> dTDP + ADP | cytosol | 2.7.4.12, 2.7.4.13, 2.7.4.9 | gvh:HMPREF9231_1283 | -
rxn00714_c: P1,P4-Bis(5'-Uridyl)-Tetraphosphate Uridylohydrolase | UppppU + H2O -> UTP + H+ + UMP | cytosol | 3.6.1.17 | pas:Pars_2202 | -
rxn33242_c: CTP synthase | H2O + ATP + L-Glutamine + UTP -> ADP + Phosphate + L-Glutamate + CTP + 2 H+ | cytosol | 6.3.4.2 | gvg:HMPREF0421_21084 | -
rxn00407_c: CTP aminohydrolase | H2O + CTP + H+ <-> NH3 + UTP | cytosol | 3.5.4.13 | gvg:HMPREF0421_20194 | -
rxn32058_c: Utp:Ammonia Ligase (Adp-Forming) | ATP + NH3 + UTP -> ADP + Phosphate + CTP + 2 H+ | cytosol | 6.3.4.2 | gvg:HMPREF0421_21084 | -
rxn38060_c: CARBPSYN-RXN | H2O + 2 ATP + L-Glutamine + H2CO3 -> Carbamoylphosphate + 2 ADP + Phosphate + L-Glutamate + 2 H+ | cytosol | 6.3.5.5 | gvh:HMPREF9231_0806 or haxi:HAALTHF_04080n or gvg:HMPREF0421_20757 | -
rxn35448_c: ASPCARBTRANS-RXN | L-Aspartate + Carbamoylphosphate -> N-Carbamoyl-L-aspartate + Phosphate + H+ | cytosol | 2.1.3.2 | gvg:HMPREF0421_20748 | -
rxn35449_c: Dihydroorotase | H+ + N-Carbamoyl-L-aspartate <-> H2O + S-Dihydroorotate | cytosol | 3.5.2.3 | gvg:HMPREF0421_20749 | -
rxn01361_c: (S)-Dihydroorotate:Nad+ Oxidoreductase | S-Dihydroorotate + NAD <-> Orotate + NADH + H+ | cytosol | 1.3.1.14, 1.3.3.2 | gvg:HMPREF0421_20752 | -
rxn38243_c: OPRT | Orotidylic acid + PPi + H+ <-> PRPP + Orotate | cytosol | 2.4.2.10 | bla:BLA_0674 or gvh:HMPREF9231_0811 | -
rxn31423_c: (S)-dihydroorotate:quinone oxidoreductase | Chinone + S-Dihydroorotate <-> Quinol + Orotate | cytosol | 1.3.5.2 | gvh:HMPREF9231_1161 | -
rxn38244_c: ODCase | H+ + Orotidylic acid -> CO2 + UMP | cytosol | 4.1.1.23 | gvg:HMPREF0421_20750 or gvh:HMPREF9231_0805 | -
rxn32567_c: Dctp Deaminase | dCTP + H2O + H+ <-> NH3 + dUTP | cytosol | 3.5.4.13 | gvg:HMPREF0421_20194 | -
rxn32257_c: Dutp Pyrophosphatase | dUTP + H2O -> dUMP + PPi + 2 H+ | cytosol | 3.6.1.19, 3.6.1.23 | gvh:HMPREF9231_1158 or gvg:HMPREF0421_20624 or cst:CLOST_0588 or hadh:FRZ61_49710 | -
rxn29956_c: 5'-Nucleotidase (Dump) | H2O + dUMP -> Phosphate + Deoxyuridine | cytosol | 3.1.3.5 | bih:BIP78_1623 | -
rxn32556_c: 5,10-Methylenetetrahydrofolate:dUMP C-methyltransferase | 5-10-Methylenetetrahydrofolate + dUMP -> dTMP + Dihydrofolate | cytosol | 2.1.1.45 | gvg:HMPREF0421_20547 | -
rxn29955_c: 5'-nucleotidase (dTMP) | dTMP + H2O -> Thymidine + Phosphate | cytosol | 3.1.3.35, 3.1.3.5 | bih:BIP78_1623 | -
rxn15049_c: Cytidine-5'-Monophosphate Phosphoribohydrolase | H2O + CMP <-> Cytosine + alpha-D-Ribose 5-phosphate | cytosol | 3.2.2.10 | prag:EKN56_03970 | -
rxn27766_c: Cytidylate Kinase | ATP + CMP + H+ <-> ADP + CDP | cytosol | 2.7.4.14, 2.7.4.25 | ske:Sked_19860 | -